A KEGG organism pathway
Organism: Pseudomonas sp. Y39-6 (Prokaryotes > Bacteria > other Gammaproteobacteria > Pseudomonas) (part 8 of 10)
The steps and any description are KEGG's general ones. This genome's genes are matched to them by orthology.

Further reactions
- GDP <=> GTP. GTP + Pyruvate <=> GDP + Phosphoenolpyruvate (R00430, EC 2.7.1.40). Catalysed by pyruvate kinase: pyk.
- GTP <=> 3',5'-Cyclic GMP. GTP <=> 3',5'-Cyclic GMP + Diphosphate (R00434, EC 4.6.1.1). Catalysed by adenylate cyclase, class 1: HXW90_30285.
- Guanine <=> GMP. GMP + Diphosphate <=> Guanine + 5-Phospho-alpha-D-ribose 1-diphosphate (R01229, EC 2.4.2.22, 2.4.2.8). Catalysed by hypoxanthine phosphoribosyltransferase: HXW90_05135; xanthine phosphoribosyltransferase: HXW90_30450.
- Xanthine <=> Xanthosine 5'-phosphate. Xanthosine 5'-phosphate + Diphosphate <=> Xanthine + 5-Phospho-alpha-D-ribose 1-diphosphate (R02142, EC 2.4.2.22, 2.4.2.8). Catalysed by hypoxanthine phosphoribosyltransferase: HXW90_05135; xanthine phosphoribosyltransferase: HXW90_30450.
- Xanthosine 5'-phosphate <=> Xanthosine. Xanthosine 5'-phosphate + H2O <=> Xanthosine + Orthophosphate (R02719, EC 3.1.3.5). Catalysed by 5'-nucleotidase: HXW90_09260; 5'/3'-nucleotidase: surE.
- Xanthosine <=> Xanthine. Xanthosine + Orthophosphate <=> Xanthine + alpha-D-Ribose 1-phosphate (R02297, EC 2.4.2.1). Catalysed by purine/pyrimidine-nucleoside phosphorylase: HXW90_22440.
- dGTP <=> dGMP. dGTP + H2O <=> dGMP + Diphosphate (R01855, EC 3.6.1.-). Catalysed by XTP/dITP diphosphohydrolase: rdgB (HXW90_29495).
- dGTP <=> Deoxyguanosine. dGTP + H2O <=> Deoxyguanosine + Triphosphate (R01856, EC 3.1.5.1). Catalysed by dGTPase: HXW90_09420.
- Deoxyguanosine <=> dGMP. dGMP + H2O <=> Deoxyguanosine + Orthophosphate (R01968, EC 3.1.3.5). Catalysed by 5'-nucleotidase: HXW90_09260; 5'/3'-nucleotidase: surE.
- GTP <=> dGTP. GTP + Formate <=> dGTP + CO2 + H2O (R11633, EC 1.1.98.6). Catalysed by ribonucleoside-triphosphate reductase (formate): HXW90_17935.
- Dihydrofolate <=> Folate. Dihydrofolate + NAD+ <=> Folate + NADH + H+ (R02235, EC 1.5.1.3). Catalysed by dihydrofolate reductase: HXW90_29650.
- Folate <=> Tetrahydrofolate. Tetrahydrofolate + 2 NAD+ <=> Folate + 2 NADH + 2 H+ (R00937, EC 1.5.1.3). Catalysed by dihydrofolate reductase: HXW90_29650.
- Tetrahydrofolate <=> 10-Formyltetrahydrofolate. 10-Formyltetrahydrofolate + H2O <=> Formate + Tetrahydrofolate (R00944, EC 3.5.1.10). Catalysed by formyltetrahydrofolate deformylase: purU (HXW90_12265), purU (HXW90_12320), purU (HXW90_25150), purU (HXW90_28915).
- Folinic acid <=> 5,10-Methenyltetrahydrofolate. ATP + Folinic acid + H+ <=> ADP + Orthophosphate + 5,10-Methenyltetrahydrofolate (R02301, EC 6.3.3.2). Catalysed by 5-formyltetrahydrofolate cyclo-ligase: HXW90_30045.
- Tetrahydrofolate <=> 10-Formyltetrahydrofolate. L-Methionyl-tRNA + 10-Formyltetrahydrofolate <=> Tetrahydrofolate + N-Formylmethionyl-tRNA (R03940, EC 2.1.2.9). Catalysed by methionyl-tRNA formyltransferase: fmt (HXW90_00120).
- Tetrahydrofolate <=> 5,10-Methenyltetrahydrofolate. 5'-Phosphoribosylglycinamide + 5,10-Methenyltetrahydrofolate + H2O <=> 5'-Phosphoribosyl-N-formylglycinamide + Tetrahydrofolate (R04326, EC 2.1.2.2). Catalysed by phosphoribosylglycinamide formyltransferase 1: purN.
- Folate <=> Tetrahydrofolate. Tetrahydrofolate + 2 NADP+ <=> Folate + 2 NADPH + 2 H+ (R00940, EC 1.5.1.3). Catalysed by dihydrofolate reductase: HXW90_29650.
- Dihydrofolate <=> Folate. Dihydrofolate + NADP+ <=> Folate + NADPH + H+ (R02236, EC 1.5.1.3). Catalysed by dihydrofolate reductase: HXW90_29650.
- L-Methionine <=> Methanethiol. O-Acetyl-L-homoserine + Methanethiol <=> L-Methionine + Acetate (R00651, EC 2.5.1.49). Catalysed by O-acetylhomoserine (thiol)-lyase: HXW90_02265.
- Thiosulfate <=> Sulfite. Thiosulfate + Cyanide ion <=> Sulfite + Thiocyanate (R01931, EC 2.8.1.1). Catalysed by thiosulfate/3-mercaptopyruvate sulfurtransferase: HXW90_02490, HXW90_29575; thiosulfate sulfurtransferase: glpE (HXW90_28600).
- P1,P4-Bis(5'-adenosyl)tetraphosphate <=> ADP. P1,P4-Bis(5'-adenosyl)tetraphosphate + H2O <=> 2 ADP (R00125, EC 3.6.1.41). Catalysed by bis(5'-nucleosyl)-tetraphosphatase (symmetrical): HXW90_28595.
- AMP <=> Adenine. AMP + H2O <=> Adenine + D-Ribose 5-phosphate (R00182, EC 3.2.2.4). Catalysed by AMP nucleosidase: amn (HXW90_27615); pyrimidine/purine-5'-nucleotide nucleosidase: HXW90_08850.
- Adenosine <=> Adenine. Adenosine + Orthophosphate <=> Adenine + alpha-D-Ribose 1-phosphate (R01561, EC 2.4.2.1). Catalysed by purine-nucleoside/S-methyl-5'-thioadenosine phosphorylase / adenosine deaminase: pgeF; purine/pyrimidine-nucleoside phosphorylase: HXW90_22440.
- AMP <=> Adenine. AMP + Diphosphate <=> Adenine + 5-Phospho-alpha-D-ribose 1-diphosphate (R00190, EC 2.4.2.7). Catalysed by adenine phosphoribosyltransferase: HXW90_23365.
- ATP <=> AMP. ATP + H2O <=> AMP + Diphosphate (R00087, EC 3.6.1.9). Catalysed by nucleoside triphosphate diphosphatase: mazG.
- ATP <=> 3',5'-Cyclic AMP. ATP <=> 3',5'-Cyclic AMP + Diphosphate (R00089, EC 4.6.1.1). Catalysed by adenylate cyclase, class 1: HXW90_30285.
- 3',5'-Cyclic AMP <=> AMP. 3',5'-Cyclic AMP + H2O <=> AMP (R00191, EC 3.1.4.53). Catalysed by 3',5'-cyclic-AMP phosphodiesterase: cpdA (HXW90_02445), HXW90_16990.
- dATP <=> dADP. dATP + Pyruvate <=> dADP + Phosphoenolpyruvate (R01138, EC 2.7.1.40). Catalysed by pyruvate kinase: pyk.
- dADP <=> dAMP. ATP + dAMP <=> ADP + dADP (R01547, EC 2.7.4.3). Catalysed by adenylate kinase: adk.
- dAMP <=> Deoxyadenosine. dAMP + H2O <=> Deoxyadenosine + Orthophosphate (R02088, EC 3.1.3.5). Catalysed by 5'-nucleotidase: HXW90_09260; 5'/3'-nucleotidase: surE.
- ATP <=> dATP. ATP + Formate <=> dATP + CO2 + H2O (R11634, EC 1.1.98.6). Catalysed by ribonucleoside-triphosphate reductase (formate): HXW90_17935.
- Methanesulfonic acid <=> Sulfite. Methanesulfonic acid + Reduced FMN + Oxygen <=> FMN + Sulfite + H2O + Formaldehyde (R10206, EC 1.14.14.34, 1.14.14.5). Catalysed by FMN reductase: msuE (HXW90_10325), ssuE (HXW90_29920); alkanesulfonate monooxygenase: ssuD (HXW90_03430), ssuD (HXW90_10320), ssuD (HXW90_29910).
- L-Methionine <=> Methanethiol. L-Methionine + H2O <=> Methanethiol + Ammonia + 2-Oxobutanoate (R00654, EC 4.4.1.11). Catalysed by methionine-gamma-lyase: HXW90_17270.
- L-Methionine <=> L-Methionine S-oxide. L-Methionine + Thioredoxin disulfide + H2O <=> L-Methionine S-oxide + Thioredoxin (R02025, EC 1.8.4.14). Catalysed by L-methionine (R)-S-oxide reductase: HXW90_09400.
- Cob(I)yrinate a,c diamide <=> Adenosyl cobyrinate a,c diamide. Cob(I)yrinate a,c diamide + ATP <=> Adenosyl cobyrinate a,c diamide + Triphosphate (R05220, EC 2.5.1.17). Catalysed by cob(I)alamin adenosyltransferase: HXW90_25100; cob(I)alamin adenosyltransferase: cobO.
- 1-(5'-Phosphoribosyl)-5-amino-4-imidazolecarboxamide <=> 5-Amino-4-imidazolecarboxyamide. 1-(5'-Phosphoribosyl)-5-amino-4-imidazolecarboxamide + Diphosphate <=> 5-Amino-4-imidazolecarboxyamide + 5-Phospho-alpha-D-ribose 1-diphosphate (R04378, EC 2.4.2.7). Catalysed by adenine phosphoribosyltransferase: HXW90_23365.
- Hypoxanthine <=> Adenine. Adenine + H2O <=> Hypoxanthine + Ammonia (R01244, EC 3.5.4.2). Catalysed by adenine deaminase: HXW90_03180.
- IMP <=> Hypoxanthine. IMP + Diphosphate <=> Hypoxanthine + 5-Phospho-alpha-D-ribose 1-diphosphate (R01132, EC 2.4.2.8). Catalysed by hypoxanthine phosphoribosyltransferase: HXW90_05135.
- Dimethylallyl diphosphate <=> tRNA containing 6-isopentenyladenosine. Dimethylallyl diphosphate + tRNA adenine <=> Diphosphate + tRNA containing 6-isopentenyladenosine (R01122, EC 2.5.1.75). Catalysed by tRNA dimethylallyltransferase: miaA (HXW90_02550).
- 3-Methyl-2-oxobutanoic acid <=> L-Valine. L-Valine + Pyruvate <=> 3-Methyl-2-oxobutanoic acid + L-Alanine (R01215, EC 2.6.1.66). Catalysed by alanine-synthesizing transaminase: HXW90_09370.
- 3-Methyl-2-oxobutanoic acid <=> L-Valine. L-Valine + H2O + NAD+ <=> 3-Methyl-2-oxobutanoic acid + Ammonia + NADH + H+ (R01434, EC 1.4.1.9). Catalysed by leucine dehydrogenase: HXW90_05735.
- 3-Methyl-2-oxobutanoic acid <=> [Dihydrolipoyllysine-residue (2-methylpropanoyl)transferase] S-(2-methylpropanoyl)dihydrolipoyllysine. 3-Methyl-2-oxobutanoic acid + Enzyme N6-(lipoyl)lysine <=> [Dihydrolipoyllysine-residue (2-methylpropanoyl)transferase] S-(2-methylpropanoyl)dihydrolipoyllysine + CO2 (R01701, EC 1.2.4.4). Catalysed by 2-oxoisovalerate dehydrogenase E1 component subunit alpha: HXW90_19710; 2-oxoisovalerate dehydrogenase E1 component subunit beta: HXW90_19715; 2-oxoisovalerate dehydrogenase E1 component: HXW90_27155.
- 2-Oxobutanoate <=> 2-(alpha-Hydroxypropyl)thiamine diphosphate. 2-Oxobutanoate + Thiamin diphosphate <=> 2-(alpha-Hydroxypropyl)thiamine diphosphate + CO2 (R10996, EC 1.2.4.4). Catalysed by 2-oxoisovalerate dehydrogenase E1 component subunit alpha: HXW90_19710; 2-oxoisovalerate dehydrogenase E1 component subunit beta: HXW90_19715; 2-oxoisovalerate dehydrogenase E1 component: HXW90_27155.
- 2-(alpha-Hydroxypropyl)thiamine diphosphate <=> Enzyme N6-(S-propyldihydrolipoyl)lysine. 2-(alpha-Hydroxypropyl)thiamine diphosphate + Enzyme N6-(lipoyl)lysine <=> Enzyme N6-(S-propyldihydrolipoyl)lysine + Thiamin diphosphate (R10997, EC 1.2.4.4). Catalysed by 2-oxoisovalerate dehydrogenase E1 component subunit alpha: HXW90_19710; 2-oxoisovalerate dehydrogenase E1 component subunit beta: HXW90_19715; 2-oxoisovalerate dehydrogenase E1 component: HXW90_27155.
- (S)-3-Methyl-2-oxopentanoic acid <=> L-Isoleucine. L-Isoleucine + NAD+ + H2O <=> (S)-3-Methyl-2-oxopentanoic acid + Ammonia + NADH + H+ (R02196, EC 1.4.1.9). Catalysed by leucine dehydrogenase: HXW90_05735.
- (S)-3-Methyl-2-oxopentanoic acid <=> [Dihydrolipoyllysine-residue (2-methylpropanoyl)transferase] S-(2-methylbutanoyl)dihydrolipoyllysine. (S)-3-Methyl-2-oxopentanoic acid + Enzyme N6-(lipoyl)lysine <=> [Dihydrolipoyllysine-residue (2-methylpropanoyl)transferase] S-(2-methylbutanoyl)dihydrolipoyllysine + CO2 (R04225, EC 1.2.4.4). Catalysed by 2-oxoisovalerate dehydrogenase E1 component subunit alpha: HXW90_19710; 2-oxoisovalerate dehydrogenase E1 component subunit beta: HXW90_19715; 2-oxoisovalerate dehydrogenase E1 component: HXW90_27155.
- (S)-2-Methylbutanoyl-CoA <=> [Dihydrolipoyllysine-residue (2-methylpropanoyl)transferase] S-(2-methylbutanoyl)dihydrolipoyllysine. (S)-2-Methylbutanoyl-CoA + Enzyme N6-(dihydrolipoyl)lysine <=> CoA + [Dihydrolipoyllysine-residue (2-methylpropanoyl)transferase] S-(2-methylbutanoyl)dihydrolipoyllysine (R03174, EC 2.3.1.168). Catalysed by 2-oxoisovalerate dehydrogenase E2 component (dihydrolipoyl transacylase): HXW90_19720.
- alpha-D-Glucose <=> D-Fructose (R00878, EC 5.3.1.5). Catalysed by xylose isomerase: xylA (HXW90_12215).
- D-Fructose <=> D-Fructose 6-phosphate. ATP + D-Fructose <=> ADP + D-Fructose 6-phosphate (R00760, EC 2.7.1.4). Catalysed by fructokinase: HXW90_13620.
- D-Fructose 1-phosphate <=> Glycerone phosphate. D-Fructose 1-phosphate <=> Glycerone phosphate + D-Glyceraldehyde (R02568, EC 4.1.2.13). Catalysed by fructose-bisphosphate aldolase, class II: fba.
- D-Fructose 1-phosphate <=> D-Fructose 1,6-bisphosphate. ATP + D-Fructose 1-phosphate <=> ADP + D-Fructose 1,6-bisphosphate (R13203, EC 2.7.1.56). Catalysed by 1-phosphofructokinase: pfkB (HXW90_04640).
- D-Fructose <=> D-Fructose 1-phosphate. Protein N(pi)-phospho-L-histidine + D-Fructose <=> Protein histidine + D-Fructose 1-phosphate (R03232, EC 2.7.1.202). Catalysed by fructose PTS system EIIBC or EIIC component: HXW90_04645.
- alpha-D-Glucose <=> beta-D-Glucose (R01602, EC 5.1.3.3). Catalysed by aldose 1-epimerase: HXW90_18485, HXW90_19575.
- beta-D-Glucose <=> beta-D-Glucose 6-phosphate. ATP + beta-D-Glucose <=> ADP + beta-D-Glucose 6-phosphate (R01600, EC 2.7.1.2). Catalysed by glucokinase: HXW90_25270.
- CTP <=> CMP. CTP + H2O <=> CMP + Diphosphate (R00515, EC 3.6.1.9, 3.6.1.-). Catalysed by nucleoside triphosphate diphosphatase: mazG; nucleoside triphosphate pyrophosphatase: maf (HXW90_04960).
- CMP <=> Cytosine. CMP + H2O <=> Cytosine + D-Ribose 5-phosphate (R00510, EC 3.2.2.10). Catalysed by pyrimidine/purine-5'-nucleotide nucleosidase: HXW90_08850.
- CMP <=> Cytidine. CMP + H2O <=> Cytidine + Orthophosphate (R00511, EC 3.1.3.5). Catalysed by 5'-nucleotidase: HXW90_09260; 5'/3'-nucleotidase: surE.
- Uracil <=> Cytosine. Cytosine + H2O <=> Uracil + Ammonia (R00974, EC 3.5.4.1). Catalysed by cytosine/creatinine deaminase: codA (HXW90_10900).
- Cytidine <=> Cytosine. Cytidine + Orthophosphate <=> Cytosine + alpha-D-Ribose 1-phosphate (R02296, EC 2.4.2.2). Catalysed by purine/pyrimidine-nucleoside phosphorylase: HXW90_22440.
- CDP <=> CMP. ATP + CMP <=> ADP + CDP (R00512, EC 2.7.4.25). Catalysed by CMP/dCMP kinase: cmk (HXW90_08990).
- dCTP <=> dUTP. dCTP + H2O <=> dUTP + Ammonia (R02325, EC 3.5.4.13). Catalysed by dCTP deaminase: HXW90_07225.
- dUDP <=> dUMP. ATP + dUMP <=> ADP + dUDP (R02098, EC 2.7.4.9). Catalysed by dTMP kinase: HXW90_24000.
- dUTP <=> UTP. UTP + Formate <=> dUTP + CO2 + H2O (R11635, EC 1.1.98.6). Catalysed by ribonucleoside-triphosphate reductase (formate): HXW90_17935.
- CTP <=> dCTP. CTP + Formate <=> dCTP + CO2 + H2O (R11636, EC 1.1.98.6). Catalysed by ribonucleoside-triphosphate reductase (formate): HXW90_17935.
- L-Serine <=> D-Serine (R00589, EC 5.1.1.10). Catalysed by amino-acid racemase: HXW90_15800.
- L-Serine <=> Dehydroalanine. L-Serine <=> Dehydroalanine + H2O (R00590, EC 4.3.1.17). Catalysed by L-serine dehydratase: HXW90_24935, HXW90_29065.
- L-Serine <=> L-Cysteine. L-Serine + Hydrogen sulfide <=> L-Cysteine + H2O (R00891, EC 4.2.1.22). Catalysed by cystathionine beta-synthase: HXW90_16440.
- L-Serine <=> 5,10-Methylenetetrahydromethanopterin. L-Serine + 5,6,7,8-Tetrahydromethanopterin <=> 5,10-Methylenetetrahydromethanopterin + Glycine + H2O (R09099, EC 2.1.2.1). Catalysed by glycine hydroxymethyltransferase: HXW90_27350, HXW90_28940, HXW90_30405.
- D-Glycerate <=> 2-Hydroxy-3-oxopropanoate. D-Glycerate + NAD+ <=> 2-Hydroxy-3-oxopropanoate + NADH + H+ (R01745, EC 1.1.1.60). Catalysed by 2-hydroxy-3-oxopropionate reductase: HXW90_09610.
- D-Glycerate <=> 2-Hydroxy-3-oxopropanoate. D-Glycerate + NADP+ <=> 2-Hydroxy-3-oxopropanoate + NADPH + H+ (R01747, EC 1.1.1.60). Catalysed by 2-hydroxy-3-oxopropionate reductase: HXW90_09610.
- N-Acetyl-D-glucosamine <=> N-Acetyl-alpha-D-glucosamine 1-phosphate. N-Acetyl-D-glucosamine + ATP <=> N-Acetyl-alpha-D-glucosamine 1-phosphate + ADP (R08968, EC 2.7.1.162, 2.7.1.-). Catalysed by N-acetylmuramate 1-kinase: HXW90_28565.
- Chitobiose <=> N-Acetyl-D-glucosamine. Chitobiose + H2O <=> 2 N-Acetyl-D-glucosamine (R00022, EC 3.2.1.52). Catalysed by beta-N-acetylhexosaminidase: nagZ (HXW90_08420).
- Uroporphyrinogen I <=> Coproporphyrinogen I. Uroporphyrinogen I <=> Coproporphyrinogen I + 4 CO2 (R04972, EC 4.1.1.37). Catalysed by uroporphyrinogen decarboxylase: hemE.
- Protoporphyrin <=> Magnesium protoporphyrin. ATP + Protoporphyrin + Magnesium cation + H2O <=> ADP + Orthophosphate + Magnesium protoporphyrin + 2 H+ (R03877, EC 6.6.1.1). Catalysed by magnesium chelatase subunit I: HXW90_17440.
- Heme <=> Heme O. Heme + H2O + trans,trans-Farnesyl diphosphate <=> Heme O + Diphosphate (R07411, EC 2.5.1.141). Catalysed by heme o synthase: HXW90_00375, HXW90_26160.
- Heme O <=> Heme A. Heme O + H2O + 2 Acceptor <=> Heme A + 2 Reduced acceptor (R07412, EC 1.17.99.9). Catalysed by heme a synthase: HXW90_00370.
- Hydroxyproline <=> L-1-Pyrroline-3-hydroxy-5-carboxylate. Hydroxyproline + NAD+ <=> L-1-Pyrroline-3-hydroxy-5-carboxylate + NADH + H+ (R03291, EC 1.5.1.2). Catalysed by pyrroline-5-carboxylate reductase: HXW90_29470.
- Hydroxyproline <=> L-1-Pyrroline-3-hydroxy-5-carboxylate. Hydroxyproline + NADP+ <=> L-1-Pyrroline-3-hydroxy-5-carboxylate + NADPH + H+ (R03293, EC 1.5.1.2). Catalysed by pyrroline-5-carboxylate reductase: HXW90_29470.
- alpha-D-Ribose 1-phosphate <=> D-Ribose 5-phosphate (R01057, EC 5.4.2.2). Catalysed by phosphoglucomutase: HXW90_14600; phosphomannomutase / phosphoglucomutase: HXW90_30560.
- UMP <=> UTP. UTP + H2O <=> UMP + Diphosphate (R00662, EC 3.6.1.9, 3.6.1.-). Catalysed by nucleoside triphosphate diphosphatase: mazG; nucleoside triphosphate pyrophosphatase: maf; UTP pyrophosphatase: HXW90_29155.
- UMP <=> Uridine. UMP + H2O <=> Uridine + Orthophosphate (R00963, EC 3.1.3.5). Catalysed by 5'-nucleotidase: HXW90_09260; 5'/3'-nucleotidase: surE.
- UMP <=> Uracil. UMP + Diphosphate <=> Uracil + 5-Phospho-alpha-D-ribose 1-diphosphate (R00966, EC 2.4.2.9). Catalysed by uracil phosphoribosyltransferase: upp (HXW90_05130); pyrimidine operon attenuation protein / uracil phosphoribosyltransferase: pyrR (HXW90_29435).
- UMP <=> Uracil. UMP + H2O <=> Uracil + D-Ribose 5-phosphate (R12955, EC 3.2.2.10). Catalysed by pyrimidine/purine-5'-nucleotide nucleosidase: HXW90_08850.
- Riboflavin <=> FMN. FMN + H2O <=> Riboflavin + Orthophosphate (R00548, EC 3.1.3.102, 3.1.3.2). Catalysed by acid phosphatase (class A): HXW90_01375; FMN hydrolase / 5-amino-6-(5-phospho-D-ribitylamino)uracil phosphatase: HXW90_30330.
- Thiamin diphosphate <=> Thiamin monophosphate. Thiamin diphosphate + H2O <=> Thiamin monophosphate + Orthophosphate (R00615, EC 3.6.1.-). Catalysed by ribosome biogenesis GTPase / thiamine phosphate phosphatase: rsgA.
- Thiamin diphosphate <=> Thiamin triphosphate. Thiamin diphosphate + ADP <=> Thiamin triphosphate + AMP (R11319, EC 2.7.4.3). Catalysed by adenylate kinase: adk.
- Inositol 1-phosphate <=> myo-Inositol. Inositol 1-phosphate + H2O <=> myo-Inositol + Orthophosphate (R01185, EC 3.1.3.25). Catalysed by myo-inositol-1(or 4)-monophosphatase: HXW90_25910.
- myo-Inositol <=> 2,4,6/3,5-Pentahydroxycyclohexanone. myo-Inositol + NAD+ <=> 2,4,6/3,5-Pentahydroxycyclohexanone + NADH + H+ (R01183, EC 1.1.1.18). Catalysed by myo-inositol 2-dehydrogenase / D-chiro-inositol 1-dehydrogenase: HXW90_17155.
- 2,4,6/3,5-Pentahydroxycyclohexanone <=> 3D-3,5/4-Trihydroxycyclohexane-1,2-dione. 2,4,6/3,5-Pentahydroxycyclohexanone <=> 3D-3,5/4-Trihydroxycyclohexane-1,2-dione + H2O (R02782, EC 4.2.1.44). Catalysed by inosose dehydratase: iolE (HXW90_17170).
- 3D-3,5/4-Trihydroxycyclohexane-1,2-dione <=> 5-Deoxy-D-glucuronate. 3D-3,5/4-Trihydroxycyclohexane-1,2-dione + H2O <=> 5-Deoxy-D-glucuronate (R08603, EC 3.7.1.22). Catalysed by 3D-(3,5/4)-trihydroxycyclohexane-1,2-dione acylhydrolase (decyclizing): iolD (HXW90_17160).
- 5-Deoxy-D-glucuronate <=> 2-Deoxy-5-keto-D-gluconic acid (R08503, EC 5.3.1.30). Catalysed by 5-deoxy-glucuronate isomerase: iolB (HXW90_17165).
- Triacylated phosphatidyl-myo-inositol dimannoside <=> Triacylated phosphatidyl-myo-inositol trimannoside. GDP-D-mannose + Triacylated phosphatidyl-myo-inositol dimannoside <=> GDP + Triacylated phosphatidyl-myo-inositol trimannoside (R11994, EC 2.4.1.-). Catalysed by alpha-1,6-mannosyltransferase: HXW90_25135.
- Menaquinone <=> Menaquinol. Menaquinone + H+ + NADH <=> Menaquinol + NAD+ (R02964, EC 1.6.5.2). Catalysed by NAD(P)H dehydrogenase (quinone): HXW90_13780, HXW90_27980; NAD(P)H dehydrogenase (quinone): wrbA (HXW90_18700).
- 4-Hydroxybenzoate <=> 4-Hydroxybenzaldehyde. 4-Hydroxybenzaldehyde + NAD+ + H2O <=> 4-Hydroxybenzoate + NADH + H+ (R01293, EC 1.2.1.28). Catalysed by benzaldehyde dehydrogenase (NAD): HXW90_11970.
- 3,4-Dihydroxybenzoate <=> 4-Carboxy-2-hydroxymuconate semialdehyde. 3,4-Dihydroxybenzoate + Oxygen <=> 4-Carboxy-2-hydroxymuconate semialdehyde (R01632, EC 1.13.11.8). Catalysed by protocatechuate 4,5-dioxygenase, beta chain: HXW90_14180.
- 4-Hydroxybenzoate <=> 3,4-Dihydroxybenzoate. 4-Hydroxybenzoate + Oxygen + NADPH + H+ <=> 3,4-Dihydroxybenzoate + NADP+ + H2O (R01298, EC 1.14.13.2). Catalysed by p-hydroxybenzoate 3-monooxygenase: pobA (HXW90_08190).
- 2-Polyprenyl-6-methoxyphenol <=> 2-Polyprenyl-6-methoxy-1,4-benzoquinone. 2-Polyprenyl-6-methoxyphenol + Oxygen <=> 2-Polyprenyl-6-methoxy-1,4-benzoquinone + H2O (R08773, EC 1.14.13.-). Catalysed by 2-octaprenyl-6-methoxyphenol hydroxylase: ubiH.
- 2-Polyprenyl-6-methoxy-1,4-benzoquinone <=> 2-Polyprenyl-3-methyl-6-methoxy-1,4-benzoquinone. 2-Polyprenyl-6-methoxy-1,4-benzoquinone + S-Adenosyl-L-methionine <=> 2-Polyprenyl-3-methyl-6-methoxy-1,4-benzoquinone + S-Adenosyl-L-homocysteine (R08774). Catalysed by demethylmenaquinone methyltransferase / 2-methoxy-6-polyprenyl-1,4-benzoquinol methylase: ubiE.
- 2-Polyprenyl-3-methyl-6-methoxy-1,4-benzoquinone <=> 2-Polyprenyl-3-methyl-5-hydroxy-6-methoxy-1,4-benzoquinone. 2-Polyprenyl-3-methyl-6-methoxy-1,4-benzoquinone + Reduced acceptor + Oxygen <=> 2-Polyprenyl-3-methyl-5-hydroxy-6-methoxy-1,4-benzoquinone + Acceptor + H2O (R08775, EC 1.14.13.-). Catalysed by 3-demethoxyubiquinol 3-hydroxylase: HXW90_26105, coq7.
- Links Ubiquinol and Ubiquinone. 2 Ubiquinol + Oxygen + 4 H+ <=> 2 Ubiquinone + 2 H2O + 4 H+ (R11325, EC 7.1.1.7). Catalysed by cytochrome bd ubiquinol oxidase subunit I: HXW90_20075, HXW90_27420; cytochrome bd ubiquinol oxidase subunit II: cydB (HXW90_20070), cydB (HXW90_27415).
- Links Ubiquinol and Ubiquinone. 2 Ubiquinol + Oxygen + 8 H+ <=> 2 Ubiquinone + 2 H2O + 8 H+ (R11335, EC 7.1.1.3). Catalysed by cytochrome o ubiquinol oxidase subunit II: cyoA (HXW90_26180); cytochrome o ubiquinol oxidase subunit I: cyoB (HXW90_26175).
- Carboxynorspermidine <=> Norspermidine. Carboxynorspermidine <=> Norspermidine + CO2 (R09082, EC 4.1.1.96). Catalysed by carboxynorspermidine decarboxylase: HXW90_17020.
- meso-2,6-Diaminoheptanedioate <=> UDP-N-acetylmuramoyl-L-alanyl-gamma-D-glutamyl-meso-2,6-diaminopimelate. ATP + UDP-N-acetylmuramoyl-L-alanyl-D-glutamate + meso-2,6-Diaminoheptanedioate <=> ADP + Orthophosphate + UDP-N-acetylmuramoyl-L-alanyl-gamma-D-glutamyl-meso-2,6-diaminopimelate (R02788, EC 6.3.2.13). Catalysed by UDP-N-acetylmuramoyl-L-alanyl-D-glutamate--2,6-diaminopimelate ligase: HXW90_05310.
- UDP-N-acetylmuramoyl-L-alanyl-gamma-D-glutamyl-meso-2,6-diaminopimelate <=> UDP-N-acetylmuramoyl-L-alanyl-D-glutamyl-6-carboxy-L-lysyl-D-alanyl-D-alanine. ATP + UDP-N-acetylmuramoyl-L-alanyl-gamma-D-glutamyl-meso-2,6-diaminopimelate + D-Alanyl-D-alanine <=> ADP + Orthophosphate + UDP-N-acetylmuramoyl-L-alanyl-D-glutamyl-6-carboxy-L-lysyl-D-alanyl-D-alanine (R04617, EC 6.3.2.10). Catalysed by UDP-N-acetylmuramoyl-tripeptide--D-alanyl-D-alanine ligase: HXW90_05315.
- UDP-N-acetylmuramoyl-L-alanyl-D-glutamyl-6-carboxy-L-lysyl-D-alanyl-D-alanine <=> Undecaprenyl-diphospho-N-acetylmuramoyl-L-alanyl-D-glutamyl-meso-2,6-diaminopimeloyl-D-alanyl-D-alanine. UDP-N-acetylmuramoyl-L-alanyl-D-glutamyl-6-carboxy-L-lysyl-D-alanyl-D-alanine + di-trans,poly-cis-Undecaprenyl phosphate <=> UMP + Undecaprenyl-diphospho-N-acetylmuramoyl-L-alanyl-D-glutamyl-meso-2,6-diaminopimeloyl-D-alanyl-D-alanine (R05630, EC 2.7.8.13). Catalysed by phospho-N-acetylmuramoyl-pentapeptide-transferase: HXW90_05320.
- Undecaprenyl-diphospho-N-acetylmuramoyl-L-alanyl-D-glutamyl-meso-2,6-diaminopimeloyl-D-alanyl-D-alanine <=> Undecaprenyl-diphospho-N-acetylmuramoyl-(N-acetylglucosamine)-L-alanyl-D-glutamyl-meso-2,6-diaminopimeloyl-D-alanyl-D-alanine. Undecaprenyl-diphospho-N-acetylmuramoyl-L-alanyl-D-glutamyl-meso-2,6-diaminopimeloyl-D-alanyl-D-alanine + UDP-N-acetyl-alpha-D-glucosamine <=> Undecaprenyl-diphospho-N-acetylmuramoyl-(N-acetylglucosamine)-L-alanyl-D-glutamyl-meso-2,6-diaminopimeloyl-D-alanyl-D-alanine + UDP (R05032, EC 2.4.1.227). Catalysed by UDP-N-acetylglucosamine--N-acetylmuramyl-(pentapeptide) pyrophosphoryl-undecaprenol N-acetylglucosamine transferase: murG (HXW90_05335).
- UDP-glucose <=> D-Glucose 1-phosphate. UDP-glucose + H2O <=> UMP + D-Glucose 1-phosphate (R00287, EC 3.6.1.9). Catalysed by nucleoside triphosphate diphosphatase: mazG.
- Sucrose <=> D-Glucose + D-Fructose. Sucrose + H2O <=> D-Fructose + D-Glucose (R00801, EC 3.2.1.26). Catalysed by beta-fructofuranosidase: HXW90_15075.
- D-Glucose <=> Sucrose. D-Glucose + Levan <=> Sucrose + Levan (R05140, EC 2.4.1.10). Catalysed by levansucrase: HXW90_11830.
- alpha,alpha'-Trehalose 6-phosphate <=> D-Glucose. H2O + alpha,alpha'-Trehalose 6-phosphate <=> D-Glucose + D-Glucose 6-phosphate (R00837, EC 3.2.1.93). Catalysed by trehalose-6-phosphate hydrolase: treC (HXW90_25640).
- Cellobiose <=> D-Glucose. Cellobiose + H2O <=> 2 D-Glucose (R00306, EC 3.2.1.21). Catalysed by beta-glucosidase: bglX.
- Cellodextrin <=> Cellobiose. Cellodextrin + (n-2) H2O <=> (n-2) D-Glucose + Cellobiose (R02887, EC 3.2.1.21). Catalysed by beta-glucosidase: bglX.
- beta-D-Glucoside <=> D-Glucose. beta-D-Glucoside + H2O <=> D-Glucose + ROH (R03527, EC 3.2.1.21). Catalysed by beta-glucosidase: bglX.
- D-Glucuronolactone <=> D-Glucarate. D-Glucuronolactone + NAD+ + 2 H2O <=> D-Glucarate + NADH + H+ (R02957, EC 1.2.1.3). Catalysed by aldehyde dehydrogenase (NAD+): HXW90_10600, HXW90_11560, HXW90_12080.
- D-Glucarate <=> 5-Dehydro-4-deoxy-D-glucarate. D-Glucarate <=> 5-Dehydro-4-deoxy-D-glucarate + H2O (R02752, EC 4.2.1.40). Catalysed by glucarate dehydratase: gudD (HXW90_12880).
- 5-Dehydro-4-deoxy-D-glucarate <=> 2,5-Dioxopentanoate. 5-Dehydro-4-deoxy-D-glucarate <=> 2,5-Dioxopentanoate + H2O + CO2 (R02279, EC 4.2.1.41). Catalysed by 5-dehydro-4-deoxyglucarate dehydratase: kdgD (HXW90_04885).
- 2,5-Dioxopentanoate <=> 2-Oxoglutarate. 2,5-Dioxopentanoate + NAD+ + H2O <=> 2-Oxoglutarate + NADH + H+ (R11768, EC 1.2.1.-). Catalysed by alpha-ketoglutaric semialdehyde dehydrogenase: HXW90_04890.
- D-Glucarate <=> 2-Dehydro-3-deoxy-D-glucarate. D-Glucarate <=> 2-Dehydro-3-deoxy-D-glucarate + H2O (R08056, EC 4.2.1.40). Catalysed by glucarate dehydratase: gudD.
- L-Arabinonate <=> 2-Dehydro-3-deoxy-L-arabinonate. L-Arabinonate <=> 2-Dehydro-3-deoxy-L-arabinonate + H2O (R02522, EC 4.2.1.25). Catalysed by L-arabonate dehydrase: HXW90_12450.
- O-Succinyl-L-homoserine <=> 2-Oxobutanoate. O-Succinyl-L-homoserine + H2O <=> 2-Oxobutanoate + Succinate + Ammonia (R00999, EC 2.5.1.48). Catalysed by cystathionine gamma-synthase: HXW90_03730.
- O-Succinyl-L-homoserine <=> L-Homocysteine. O-Succinyl-L-homoserine + Hydrogen sulfide <=> L-Homocysteine + Succinate (R01288, EC 2.5.1.48, 2.5.1.-). Catalysed by cystathionine gamma-synthase: HXW90_03730; O-succinylhomoserine sulfhydrylase: HXW90_21190.
- Indole-3-acetaldehyde <=> Indole-3-acetate. Indole-3-acetaldehyde + NAD+ + H2O <=> Indole-3-acetate + NADH + H+ (R02678, EC 1.2.1.3). Catalysed by aldehyde dehydrogenase (NAD+): HXW90_10600, HXW90_11560, HXW90_12080.
- (Indol-3-yl)acetamide <=> Indole-3-acetate. (Indol-3-yl)acetamide + H2O <=> Indole-3-acetate + Ammonia (R03096, EC 3.5.1.4). Catalysed by amidase: HXW90_13205, HXW90_16555.
- 3-Indoleacetonitrile <=> Indole-3-acetate. 3-Indoleacetonitrile + 2 H2O <=> Indole-3-acetate + Ammonia (R03093, EC 3.5.5.1). Catalysed by nitrilase: HXW90_13490, HXW90_14455.
- 4-Hydroxybenzoyl-CoA <=> 4-Hydroxybenzoate. 4-Hydroxybenzoyl-CoA + H2O <=> 4-Hydroxybenzoate + CoA (R01301, EC 3.1.2.23). Catalysed by 4-hydroxybenzoyl-CoA thioesterase: ybgC (HXW90_25015).
- L-Formylkynurenine <=> Formylanthranilate. L-Formylkynurenine + H2O <=> Formylanthranilate + L-Alanine (R03936, EC 3.7.1.3). Catalysed by kynureninase: kynU.
- Formylanthranilate <=> Anthranilate. Formylanthranilate + H2O <=> Formate + Anthranilate (R00988, EC 3.5.1.9). Catalysed by arylformamidase: kynB.
- Anthranilate <=> L-Kynurenine. L-Kynurenine + H2O <=> Anthranilate + L-Alanine (R00987, EC 3.7.1.3). Catalysed by kynureninase: kynU.
- 3-Hydroxyanthranilate <=> Cinnavalininate. 2 3-Hydroxyanthranilate + 4 Oxygen <=> Cinnavalininate + 2 Superoxide + 2 Hydrogen peroxide + 2 H+ (R02670, EC 1.11.1.6). Catalysed by catalase: katE (HXW90_00400), HXW90_19240, HXW90_27385, HXW90_28165.
- Nicotinate D-ribonucleotide <=> Nicotinate. Nicotinate D-ribonucleotide + Diphosphate + ADP + Orthophosphate <=> Nicotinate + 5-Phospho-alpha-D-ribose 1-diphosphate + ATP + H2O + H+ (R01724, EC 6.3.4.21). Catalysed by nicotinate phosphoribosyltransferase: pncB (HXW90_02710).
- Nicotinate D-ribonucleotide <=> Deamino-NAD+. Deamino-NAD+ + H2O <=> AMP + Nicotinate D-ribonucleotide (R03004, EC 3.6.1.22, 3.6.1.9). Catalysed by NAD+ diphosphatase: nudC (HXW90_13810); nucleoside triphosphate diphosphatase: mazG.
- Nicotinate D-ribonucleotide <=> Nicotinate D-ribonucleoside. Nicotinate D-ribonucleotide + H2O <=> Nicotinate D-ribonucleoside + Orthophosphate (R03346, EC 3.1.3.5). Catalysed by 5'-nucleotidase: HXW90_09260; 5'/3'-nucleotidase: surE.
- NAD+ <=> NADP+. ATP + NAD+ <=> ADP + NADP+ (R00104, EC 2.7.1.23). Catalysed by NAD+ kinase: HXW90_13340.
- NAD+ <=> NADP+. NADPH + NAD+ <=> NADP+ + NADH (R00112, EC 1.6.1.1). Catalysed by NAD(P) transhydrogenase: sthA (HXW90_08450).
- NAD+ <=> NADP+. NADPH + NAD+ + H+ <=> NADP+ + NADH + H+ (R13176, EC 7.1.1.1). Catalysed by proton-translocating NAD(P)+ transhydrogenase subunit alpha: HXW90_00600, HXW90_00605, HXW90_14925, HXW90_14930; proton-translocating NAD(P)+ transhydrogenase subunit beta: HXW90_00595, HXW90_14935.
- dGDP <=> dGTP. dGTP + Pyruvate <=> dGDP + Phosphoenolpyruvate (R01858, EC 2.7.1.40). Catalysed by pyruvate kinase: pyk.
- dGDP <=> dGMP. ATP + dGMP <=> ADP + dGDP (R02090, EC 2.7.4.8). Catalysed by guanylate kinase: gmk.

This pathway is Metabolic pathways - Pseudomonas sp. Y39-6.
KEGG pathway psyq01100
